Metabolic pathways - Clostridium sp. OS1-26 (part 3 of 4)
KEGG pathway cloo01100
Organism: Clostridium sp. OS1-26 (Prokaryotes > Bacteria > Clostridia > Clostridium)
Derived from the reference map by orthology, which does not show that the pathway is active here.
Only part of this genome's gene assignments is listed here.

Further reactions
- 5-Methylthio-D-ribose <=> S-Methyl-5-thio-D-ribose 1-phosphate. ATP + 5-Methylthio-D-ribose <=> ADP + S-Methyl-5-thio-D-ribose 1-phosphate (R04143, EC 2.7.1.100). Catalysed by 5-methylthioribose kinase: mtnK (RCG18_16355), mtnK (RCG18_17300), mtnK (RCG18_26830).
- Uroporphyrinogen III <=> Precorrin 2. 2 S-Adenosyl-L-methionine + Uroporphyrinogen III <=> 2 S-Adenosyl-L-homocysteine + Precorrin 2 (R03194, EC 2.1.1.107). Catalysed by uroporphyrinogen III methyltransferase / synthase: cobA.
- Cobalt-factor III <=> Cobalt-precorrin 4. S-Adenosyl-L-methionine + Cobalt-factor III + Reduced acceptor <=> S-Adenosyl-L-homocysteine + Cobalt-precorrin 4 + Acceptor (R11580, EC 2.1.1.272). Catalysed by precorrin-3B C17-methyltransferase / cobalt-factor III methyltransferase: cobJ (RCG18_11105).
- Cobalt-precorrin 4 <=> Cobalt-precorrin 5A. Cobalt-precorrin 4 + S-Adenosyl-L-methionine <=> Cobalt-precorrin 5A + S-Adenosyl-L-homocysteine (R05810, EC 2.1.1.271). Catalysed by precorrin-4/cobalt-precorrin-4 C11-methyltransferase: cobM (RCG18_11095).
- Cobalt-precorrin 5A <=> Cobalt-precorrin 5B. Cobalt-precorrin 5A + H2O <=> Cobalt-precorrin 5B + Acetaldehyde (R07772, EC 3.7.1.12). Catalysed by cobalt-precorrin 5A hydrolase: cbiG (RCG18_11100).
- Cobalt-precorrin 5B <=> Cobalt-precorrin 6. Cobalt-precorrin 5B + S-Adenosyl-L-methionine <=> Cobalt-precorrin 6 + S-Adenosyl-L-homocysteine (R07773, EC 2.1.1.195). Catalysed by cobalt-precorrin-5B (C1)-methyltransferase: cbiD (RCG18_11075).
- Cobalt-precorrin 7 <=> Cobalt-precorrin 8. Cobalt-precorrin 7 + S-Adenosyl-L-methionine <=> Cobalt-precorrin 8 + S-Adenosyl-L-homocysteine (R07775, EC 2.1.1.289). Catalysed by cobalt-precorrin-7 (C5)-methyltransferase: cbiE (RCG18_11080).
- Precorrin 3B <=> Precorrin 4. S-Adenosyl-L-methionine + Precorrin 3B <=> S-Adenosyl-L-homocysteine + Precorrin 4 (R05180, EC 2.1.1.131). Catalysed by precorrin-3B C17-methyltransferase / cobalt-factor III methyltransferase: cobJ.
- Precorrin 4 <=> Precorrin 5. S-Adenosyl-L-methionine + Precorrin 4 <=> S-Adenosyl-L-homocysteine + Precorrin 5 (R05181, EC 2.1.1.133). Catalysed by precorrin-4/cobalt-precorrin-4 C11-methyltransferase: cobM.
- Glycine <=> L-Serine. 5,10-Methylenetetrahydrofolate + Glycine + H2O <=> Tetrahydrofolate + L-Serine (R00945, EC 2.1.2.1). Catalysed by glycine hydroxymethyltransferase: glyA (RCG18_00410), glyA (RCG18_11485).
- alpha-D-Glucose 6-phosphate <=> beta-D-Glucose 6-phosphate (R02739, EC 5.3.1.9). Catalysed by glucose-6-phosphate isomerase: RCG18_04745.
- Malonyl-[acp] methyl ester <=> 3-Ketoglutaryl-[acp] methyl ester. Malonyl-[acp] methyl ester + Malonyl-[acyl-carrier protein] <=> 3-Ketoglutaryl-[acp] methyl ester + CO2 + Acyl-carrier protein (R10115, EC 2.3.1.179). Catalysed by 3-oxoacyl-[acyl-carrier-protein] synthase II: fabF.
- 3-Hydroxyglutaryl-[acp] methyl ester <=> Enoylglutaryl-[acp] methyl ester. 3-Hydroxyglutaryl-[acp] methyl ester <=> Enoylglutaryl-[acp] methyl ester + H2O (R10117, EC 4.2.1.59). Catalysed by 3-hydroxyacyl-[acyl-carrier-protein] dehydratase: RCG18_23015.
- Glutaryl-[acp] methyl ester <=> 3-Ketopimeloyl-[acp] methyl ester. Glutaryl-[acp] methyl ester + Malonyl-[acyl-carrier protein] <=> 3-Ketopimeloyl-[acp] methyl ester + CO2 + Acyl-carrier protein (R10119, EC 2.3.1.179). Catalysed by 3-oxoacyl-[acyl-carrier-protein] synthase II: fabF.
- 3-Hydroxypimeloyl-[acp] methyl ester <=> Enoylpimeloyl-[acp] methyl ester. 3-Hydroxypimeloyl-[acp] methyl ester <=> Enoylpimeloyl-[acp] methyl ester + H2O (R10121, EC 4.2.1.59). Catalysed by 3-hydroxyacyl-[acyl-carrier-protein] dehydratase: RCG18_23015.
- GTP <=> 2,5-Diamino-6-(5-phospho-D-ribosylamino)pyrimidin-4(3H)-one. GTP + 4 H2O <=> Formate + 2,5-Diamino-6-(5-phospho-D-ribosylamino)pyrimidin-4(3H)-one + 2 Orthophosphate (R00425, EC 3.5.4.25). Catalysed by 3,4-dihydroxy 2-butanone 4-phosphate synthase / GTP cyclohydrolase II: RCG18_02045.
- 2,5-Diamino-6-(5-phospho-D-ribosylamino)pyrimidin-4(3H)-one <=> 5-Amino-6-(5'-phosphoribosylamino)uracil. 2,5-Diamino-6-(5-phospho-D-ribosylamino)pyrimidin-4(3H)-one + H2O <=> 5-Amino-6-(5'-phosphoribosylamino)uracil + Ammonia (R03459, EC 3.5.4.26). Catalysed by diaminohydroxyphosphoribosylaminopyrimidine deaminase / 5-amino-6-(5-phosphoribosylamino)uracil reductase: ribD (RCG18_02055).
- 5-Amino-6-(5'-phosphoribosylamino)uracil <=> 5-Amino-6-(5'-phospho-D-ribitylamino)uracil. 5-Amino-6-(5'-phospho-D-ribitylamino)uracil + NADP+ <=> 5-Amino-6-(5'-phosphoribosylamino)uracil + NADPH + H+ (R03458, EC 1.1.1.193). Catalysed by diaminohydroxyphosphoribosylaminopyrimidine deaminase / 5-amino-6-(5-phosphoribosylamino)uracil reductase: ribD.
- D-Ribulose 5-phosphate <=> L-3,4-Dihydroxybutan-2-one 4-phosphate. D-Ribulose 5-phosphate <=> L-3,4-Dihydroxybutan-2-one 4-phosphate + Formate (R07281, EC 4.1.99.12). Catalysed by 3,4-dihydroxy 2-butanone 4-phosphate synthase / GTP cyclohydrolase II: RCG18_02045.
- 5-Amino-6-(1-D-ribitylamino)uracil + L-3,4-Dihydroxybutan-2-one 4-phosphate <=> 6,7-Dimethyl-8-(D-ribityl)lumazine. 5-Amino-6-(1-D-ribitylamino)uracil + L-3,4-Dihydroxybutan-2-one 4-phosphate <=> 6,7-Dimethyl-8-(D-ribityl)lumazine + 2 H2O + Orthophosphate (R04457, EC 2.5.1.78). Catalysed by 6,7-dimethyl-8-ribityllumazine synthase: ribE (RCG18_02040).
- L-Homoserine <=> O-Succinyl-L-homoserine. Succinyl-CoA + L-Homoserine <=> CoA + O-Succinyl-L-homoserine (R01777, EC 2.3.1.46). Catalysed by homoserine O-succinyltransferase/O-acetyltransferase: metA (RCG18_11130).
- L-Homoserine <=> O-Phospho-L-homoserine. ATP + L-Homoserine <=> ADP + O-Phospho-L-homoserine (R01771, EC 2.7.1.39). Catalysed by homoserine kinase: thrB (RCG18_11995), thrB (RCG18_14055).
- L-Cystathionine <=> L-Homocysteine. L-Cystathionine + H2O <=> L-Homocysteine + Ammonia + Pyruvate (R01286, EC 4.4.1.13). Catalysed by cysteine-S-conjugate beta-lyase: RCG18_09445, RCG18_11450.
- (3S)-3-Hydroxyadipyl-CoA <=> 3-Oxoadipyl-CoA. (3S)-3-Hydroxyadipyl-CoA + NAD+ <=> 3-Oxoadipyl-CoA + NADH + H+ (R06941, EC 1.1.1.157). Catalysed by 3-hydroxybutyryl-CoA dehydrogenase: RCG18_11260.
- 3-Hydroxy-L-kynurenine <=> 3-Hydroxyanthranilate. 3-Hydroxy-L-kynurenine + H2O <=> 3-Hydroxyanthranilate + L-Alanine (R02668, EC 3.7.1.3). Catalysed by kynureninase: kynU (RCG18_20160).
- Oxaloacetate <=> Phosphoenolpyruvate. ATP + Oxaloacetate <=> ADP + Phosphoenolpyruvate + CO2 (R00341, EC 4.1.1.49). Catalysed by phosphoenolpyruvate carboxykinase (ATP): pckA (RCG18_09625).
- 4-(Cytidine 5'-diphospho)-2-C-methyl-D-erythritol <=> 2-Phospho-4-(cytidine 5'-diphospho)-2-C-methyl-D-erythritol. 4-(Cytidine 5'-diphospho)-2-C-methyl-D-erythritol + ATP <=> 2-Phospho-4-(cytidine 5'-diphospho)-2-C-methyl-D-erythritol + ADP (R05634, EC 2.7.1.148). Catalysed by 4-diphosphocytidyl-2-C-methyl-D-erythritol kinase: ispE (RCG18_08050).
- 2-Phospho-4-(cytidine 5'-diphospho)-2-C-methyl-D-erythritol <=> 2-C-Methyl-D-erythritol 2,4-cyclodiphosphate. 2-Phospho-4-(cytidine 5'-diphospho)-2-C-methyl-D-erythritol <=> 2-C-Methyl-D-erythritol 2,4-cyclodiphosphate + CMP (R05637, EC 4.6.1.12). Catalysed by 2-C-methyl-D-erythritol 2,4-cyclodiphosphate synthase: ispF (RCG18_07665).
- 2-C-Methyl-D-erythritol 2,4-cyclodiphosphate <=> 1-Hydroxy-2-methyl-2-butenyl 4-diphosphate. 2-C-Methyl-D-erythritol 2,4-cyclodiphosphate + 2 Reduced ferredoxin <=> 1-Hydroxy-2-methyl-2-butenyl 4-diphosphate + H2O + 2 Oxidized ferredoxin (R08689, EC 1.17.7.1). Catalysed by (E)-4-hydroxy-3-methylbut-2-enyl-diphosphate synthase: ispG (RCG18_28285).
- 2-C-Methyl-D-erythritol 2,4-cyclodiphosphate <=> 1-Hydroxy-2-methyl-2-butenyl 4-diphosphate. 1-Hydroxy-2-methyl-2-butenyl 4-diphosphate + H2O + Oxidized flavodoxin <=> 2-C-Methyl-D-erythritol 2,4-cyclodiphosphate + Reduced flavodoxin (R10859, EC 1.17.7.3). Catalysed by (E)-4-hydroxy-3-methylbut-2-enyl-diphosphate synthase: ispG.
- Oxaloacetate <=> L-Aspartate. L-Aspartate + 2-Oxoglutarate <=> Oxaloacetate + L-Glutamate (R00355, EC 2.6.1.1). Catalysed by aspartate aminotransferase: RCG18_25890; aspartate aminotransferase: RCG18_25730.
- N-Acetyl-L-glutamate <=> N-Acetyl-L-glutamate 5-phosphate. ATP + N-Acetyl-L-glutamate <=> ADP + N-Acetyl-L-glutamate 5-phosphate (R02649, EC 2.7.2.8). Catalysed by acetylglutamate kinase: argB (RCG18_00365).
- N-Acetyl-L-glutamate 5-semialdehyde <=> N-Acetylornithine. N-Acetylornithine + 2-Oxoglutarate <=> N-Acetyl-L-glutamate 5-semialdehyde + L-Glutamate (R02283, EC 2.6.1.11). Catalysed by acetylornithine/N-succinyldiaminopimelate aminotransferase: RCG18_26995.
- Anthraniloyl-CoA <=> 2-Methylquinolin-4-ol. Anthraniloyl-CoA + 2 Malonyl-CoA <=> 2-Methylquinolin-4-ol + 3 CO2 + 3 CoA (R12049, EC 2.3.1.-). Catalysed by acyl carrier protein: acpP (RCG18_06880), acpP (RCG18_28455).
- Indoleglycerol phosphate <=> Indole. Indoleglycerol phosphate <=> Indole + D-Glyceraldehyde 3-phosphate (R02340, EC 4.2.1.20). Catalysed by tryptophan synthase alpha chain: trpA (RCG18_27325).
- 3-Methyl-2-oxobutanoic acid <=> 2-Dehydropantoate. 5,10-Methylenetetrahydrofolate + 3-Methyl-2-oxobutanoic acid + H2O <=> Tetrahydrofolate + 2-Dehydropantoate (R01226, EC 2.1.2.11). Catalysed by 3-methyl-2-oxobutanoate hydroxymethyltransferase: panB (RCG18_11785), panB (RCG18_19560).
- Pantetheine 4'-phosphate <=> Dephospho-CoA. ATP + Pantetheine 4'-phosphate <=> Diphosphate + Dephospho-CoA (R03035, EC 2.7.7.3). Catalysed by pantetheine-phosphate adenylyltransferase: coaD (RCG18_16610), coaD (RCG18_28500).
- Nitrogen <=> Ammonia. 16 ATP + Nitrogen + 8 Reduced ferredoxin + 8 H+ + 16 H2O <=> 16 Orthophosphate + 16 ADP + 8 Oxidized ferredoxin + 2 Ammonia + Hydrogen (R05185, EC 1.18.6.1). Catalysed by nitrogenase iron protein NifH: nifH (RCG18_14350).
- 2,3,4,5-Tetrahydrodipicolinate <=> LL-2,6-Diaminoheptanedioate. LL-2,6-Diaminoheptanedioate + 2-Oxoglutarate <=> 2,3,4,5-Tetrahydrodipicolinate + L-Glutamate + H2O (R07613, EC 2.6.1.83). Catalysed by LL-diaminopimelate aminotransferase: RCG18_19790.
- Acetyl-CoA <=> 5-Methyl-5,6,7,8-tetrahydromethanopterin. Acetyl-CoA + 5,6,7,8-Tetrahydromethanopterin <=> CoA + 5-Methyl-5,6,7,8-tetrahydromethanopterin + CO (R09096). Catalysed by acetyl-CoA decarbonylase/synthase, CODH/ACS complex subunit delta: acsD; acetyl-CoA decarbonylase/synthase, CODH/ACS complex subunit gamma: acsC.
- D-Glucose 1-phosphate <=> UDP-glucose. UTP + D-Glucose 1-phosphate <=> Diphosphate + UDP-glucose (R00289, EC 2.7.7.9). Catalysed by UTP--glucose-1-phosphate uridylyltransferase: galU (RCG18_03375), galU (RCG18_20235).
- Thiamin monophosphate <=> Thiamine. Thiamin monophosphate + H2O <=> Thiamine + Orthophosphate (R02135, EC 3.1.3.100). Catalysed by ribosome biogenesis GTPase / thiamine phosphate phosphatase: rsgA (RCG18_14960), rsgA (RCG18_28550).
- Carbamoyl phosphate <=> N-Carbamoyl-L-aspartate. Carbamoyl phosphate + L-Aspartate <=> Orthophosphate + N-Carbamoyl-L-aspartate (R01397, EC 2.1.3.2). Catalysed by aspartate carbamoyltransferase catalytic subunit: pyrB (RCG18_04505).
- Orotate + 5-Phospho-alpha-D-ribose 1-diphosphate <=> Orotidine 5'-phosphate. Orotidine 5'-phosphate + Diphosphate <=> Orotate + 5-Phospho-alpha-D-ribose 1-diphosphate (R01870, EC 2.4.2.10). Catalysed by orotate phosphoribosyltransferase: pyrE (RCG18_04475).
- Orotidine 5'-phosphate <=> UMP. Orotidine 5'-phosphate <=> UMP + CO2 (R00965, EC 4.1.1.23). Catalysed by orotidine-5'-phosphate decarboxylase: pyrF (RCG18_04490).
- Dethiobiotin <=> Biotin. Dethiobiotin + Sulfur donor + 2 S-Adenosyl-L-methionine + 2 e- + 2 H+ <=> Biotin + 2 L-Methionine + 2 5'-Deoxyadenosine (R01078, EC 2.8.1.6). Catalysed by biotin synthase: hydE (RCG18_05345).
- Amylose <=> Starch (R02110, EC 2.4.1.18). Catalysed by 1,4-alpha-glucan branching enzyme: glgB (RCG18_27545).
- L-Threonine <=> 2-Oxobutanoate. L-Threonine <=> 2-Oxobutanoate + Ammonia (R00996, EC 4.3.1.19). Catalysed by threonine dehydratase: ilvA (RCG18_04530).
- S-Adenosyl-L-homocysteine <=> S-Ribosyl-L-homocysteine. S-Adenosyl-L-homocysteine + H2O <=> S-Ribosyl-L-homocysteine + Adenine (R00194, EC 3.2.2.9). Catalysed by adenosylhomocysteine nucleosidase: RCG18_01160.
- 7,8-Dihydroneopterin 3'-triphosphate <=> 6-Pyruvoyltetrahydropterin. 7,8-Dihydroneopterin 3'-triphosphate <=> 6-Pyruvoyltetrahydropterin + Triphosphate (R04286, EC 4.2.3.12). Catalysed by 6-pyruvoyltetrahydropterin/6-carboxytetrahydropterin synthase: queD.
- L-Serine <=> O-Acetyl-L-serine. L-Serine + Acetyl-CoA <=> O-Acetyl-L-serine + CoA (R00586, EC 2.3.1.30). Catalysed by serine O-acetyltransferase: epsC (RCG18_08550).
- Chorismate <=> Anthranilate. Chorismate + Ammonia <=> Anthranilate + Pyruvate + H2O (R00985, EC 4.1.3.27). Catalysed by anthranilate synthase component I: trpE (RCG18_27355).
- Chorismate <=> Anthranilate. Chorismate + L-Glutamine <=> Anthranilate + Pyruvate + L-Glutamate (R00986, EC 4.1.3.27). Catalysed by anthranilate synthase component I: trpE.
- Indoleglycerol phosphate <=> L-Tryptophan. L-Serine + Indoleglycerol phosphate <=> L-Tryptophan + D-Glyceraldehyde 3-phosphate + H2O (R02722, EC 4.2.1.20). Catalysed by tryptophan synthase alpha chain: trpA.
- Sedoheptulose 7-phosphate <=> D-glycero-beta-D-manno-Heptose 7-phosphate (R05645, EC 5.3.1.28). Catalysed by D-sedoheptulose 7-phosphate isomerase: RCG18_17670.
- L-Tyrosine <=> 3-(4-Hydroxyphenyl)pyruvate. L-Tyrosine + 2-Oxoglutarate <=> 3-(4-Hydroxyphenyl)pyruvate + L-Glutamate (R00734, EC 2.6.1.1, 2.6.1.9). Catalysed by aspartate aminotransferase: RCG18_25890; histidinol-phosphate aminotransferase: hisC; aspartate aminotransferase: RCG18_25730.
- (R)-Pantoate + beta-Alanine <=> Pantothenate. ATP + (R)-Pantoate + beta-Alanine <=> AMP + Diphosphate + Pantothenate (R02473, EC 6.3.2.1). Catalysed by pantoate--beta-alanine ligase: panC (RCG18_19565).
- Propanoyl-CoA <=> Propenoyl-CoA. Electron-transferring flavoprotein + Propanoyl-CoA <=> Reduced electron-transferring flavoprotein + Propenoyl-CoA (R04432, EC 1.3.8.1). Catalysed by butyryl-CoA dehydrogenase: RCG18_11305.
- Dephospho-CoA <=> CoA. ATP + Dephospho-CoA <=> ADP + CoA (R00130, EC 2.7.1.24). Catalysed by dephospho-CoA kinase: coaE (RCG18_02915).
- GTP <=> (8S)-3',8-Cyclo-7,8-dihydroguanosine 5'-triphosphate. GTP + S-Adenosyl-L-methionine + Reduced acceptor <=> (8S)-3',8-Cyclo-7,8-dihydroguanosine 5'-triphosphate + 5'-Deoxyadenosine + L-Methionine + Acceptor (R09394, EC 4.1.99.22). Catalysed by GTP 3',8-cyclase: moaA (RCG18_06760), moaA (RCG18_10700).
- (8S)-3',8-Cyclo-7,8-dihydroguanosine 5'-triphosphate <=> Precursor Z. (8S)-3',8-Cyclo-7,8-dihydroguanosine 5'-triphosphate + H2O <=> Precursor Z + Diphosphate (R11372, EC 4.6.1.17). Catalysed by cyclic pyranopterin monophosphate synthase: moaC (RCG18_21430).
- L-Serine <=> Pyruvate. L-Serine <=> Pyruvate + Ammonia (R00220, EC 4.3.1.19). Catalysed by threonine dehydratase: ilvA.
- dTDP-glucose <=> dTDP-4-oxo-6-deoxy-D-glucose. dTDP-glucose <=> dTDP-4-oxo-6-deoxy-D-glucose + H2O (R06513, EC 4.2.1.46). Catalysed by dTDP-glucose 4,6-dehydratase: rfbB (RCG18_03435), rfbB (RCG18_09380).
- GDP-mannose <=> GDP-4-dehydro-6-deoxy-D-mannose. GDP-mannose <=> GDP-4-dehydro-6-deoxy-D-mannose + H2O (R00888, EC 4.2.1.47). Catalysed by GDPmannose 4,6-dehydratase: gmd (RCG18_01610).
- (S)-1-Pyrroline-5-carboxylate <=> L-Proline. L-Proline + NADP+ <=> (S)-1-Pyrroline-5-carboxylate + NADPH + H+ (R01251, EC 1.5.1.2). Catalysed by pyrroline-5-carboxylate reductase: proC (RCG18_04935), proC (RCG18_10860), proC (RCG18_16910).
- Sulfate <=> Adenylyl sulfate. ATP + Sulfate <=> Diphosphate + Adenylyl sulfate (R00529, EC 2.7.7.4). Catalysed by sulfate adenylyltransferase subunit 1: RCG18_09135; sulfate adenylyltransferase subunit 2: cysD (RCG18_20890).
- Adenylyl sulfate <=> 3'-Phosphoadenylyl sulfate. ATP + Adenylyl sulfate <=> ADP + 3'-Phosphoadenylyl sulfate (R00509, EC 2.7.1.25). Catalysed by adenylylsulfate kinase: cysC (RCG18_09125), cysC (RCG18_20855).
- Sulfite <=> Hydrogen sulfide. Hydrogen sulfide + 3 NADP+ + 3 H2O <=> Sulfite + 3 NADPH + 3 H+ (R00858, EC 1.8.1.2). Catalysed by anaerobic sulfite reductase subunit C: asrC (RCG18_22170); anaerobic sulfite reductase subunit A: asrA (RCG18_22160); anaerobic sulfite reductase subunit B: asrB (RCG18_22165).
- (R)-2-Methylmalate <=> 2-Methylmaleate. (R)-2-Methylmalate <=> 2-Methylmaleate + H2O (R03896, EC 4.2.1.35). Catalysed by 3-isopropylmalate/(R)-2-methylmalate dehydratase large subunit: leuC (RCG18_17105).
- 2-Methylmaleate <=> D-erythro-3-Methylmalate. 2-Methylmaleate + H2O <=> D-erythro-3-Methylmalate (R03898, EC 4.2.1.35). Catalysed by 3-isopropylmalate/(R)-2-methylmalate dehydratase large subunit: leuC.
- D-erythro-3-Methylmalate <=> 2-Oxobutanoate. 2-Oxobutanoate + CO2 + NADH + H+ <=> D-erythro-3-Methylmalate + NAD+ (R00994, EC 1.1.1.85). Catalysed by 3-isopropylmalate dehydrogenase: leuB (RCG18_17115).
- alpha-D-Galactose 1-phosphate + UDP-glucose <=> UDP-alpha-D-galactose + D-Glucose 1-phosphate. UDP-glucose + alpha-D-Galactose 1-phosphate <=> D-Glucose 1-phosphate + UDP-alpha-D-galactose (R00955, EC 2.7.7.12). Catalysed by UDPglucose--hexose-1-phosphate uridylyltransferase: galT (RCG18_10600).
- (S)-1-Pyrroline-5-carboxylate <=> L-Proline. L-Proline + NAD+ <=> (S)-1-Pyrroline-5-carboxylate + NADH + H+ (R01248, EC 1.5.1.2). Catalysed by pyrroline-5-carboxylate reductase: proC.
- Sedoheptulose 7-phosphate <=> D-glycero-alpha-D-manno-Heptose 7-phosphate (R09769, EC 5.3.1.28). Catalysed by D-sedoheptulose 7-phosphate isomerase: RCG18_17670.
- 3-Phospho-D-glycerate <=> 3-Phosphonooxypyruvate. 3-Phospho-D-glycerate + NAD+ <=> 3-Phosphonooxypyruvate + NADH + H+ (R01513, EC 1.1.1.95). Catalysed by D-3-phosphoglycerate dehydrogenase / 2-oxoglutarate reductase: RCG18_07420.
- Chorismate <=> Prephenate (R01715, EC 5.4.99.5). Catalysed by chorismate mutase: aroH (RCG18_27875).
- Phenylpyruvate <=> L-Phenylalanine. L-Phenylalanine + 2-Oxoglutarate <=> Phenylpyruvate + L-Glutamate (R00694, EC 2.6.1.1, 2.6.1.9). Catalysed by aspartate aminotransferase: RCG18_25890; histidinol-phosphate aminotransferase: hisC; aspartate aminotransferase: RCG18_25730.
- alpha-Isopropylmalate <=> 2-Isopropylmaleate + H2O (R03968, EC 4.2.1.33). Catalysed by 3-isopropylmalate/(R)-2-methylmalate dehydratase large subunit: leuC.
- (2R,3S)-3-Isopropylmalate <=> 2-Isopropylmaleate + H2O (R04001, EC 4.2.1.33). Catalysed by 3-isopropylmalate/(R)-2-methylmalate dehydratase large subunit: leuC.
- (2R,3S)-3-Isopropylmalate <=> (2S)-2-Isopropyl-3-oxosuccinate. (2R,3S)-3-Isopropylmalate + NAD+ <=> (2S)-2-Isopropyl-3-oxosuccinate + NADH + H+ (R04426, EC 1.1.1.85). Catalysed by 3-isopropylmalate dehydrogenase: leuB.
- CDP-diacylglycerol <=> Phosphatidylserine. CDP-diacylglycerol + L-Serine <=> CMP + Phosphatidylserine (R01800, EC 2.7.8.8). Catalysed by CDP-diacylglycerol---serine O-phosphatidyltransferase: pssA (RCG18_08500), pssA (RCG18_15245).
- L-Ornithine <=> D-Ornithine (R00672, EC 5.1.1.12). Catalysed by ornithine racemase: orr (RCG18_00060).
- L-Histidine <=> D-Histidine (R12313, EC 5.1.1.24). Catalysed by histidine racemase: RCG18_26320.
- CO <=> Acetyl-CoA. Acetyl-CoA + Tetrahydrosarcinapterin <=> CoA + 5-Methyl-H4SPT + CO (R10219). Catalysed by acetyl-CoA decarbonylase/synthase, CODH/ACS complex subunit delta: acsD; acetyl-CoA decarbonylase/synthase, CODH/ACS complex subunit gamma: acsC.
- Starch <=> D-Glucose 1-phosphate. Starch + Orthophosphate <=> Amylose + D-Glucose 1-phosphate (R02111, EC 2.4.1.1). Catalysed by 4-alpha-glucanotransferase: malQ (RCG18_27230); pullulanase: pulA (RCG18_04730).
- UDP-N-acetyl-alpha-D-glucosamine <=> UDP-N-acetyl-D-mannosamine (R00420, EC 5.1.3.14). Catalysed by UDP-N-acetylglucosamine 2-epimerase (non-hydrolysing): wecB (RCG18_08185).
- Ubiquinone + NADH + H+ => Ubiquinol + NAD+. Ubiquinone + NADH + H+ + 4 H+ <=> Ubiquinol + NAD+ + 4 H+ (R11945, EC 7.1.1.2). Catalysed by NADH-quinone oxidoreductase subunit E: nuoE (RCG18_02870), nuoE (RCG18_08690).
- ADP + Orthophosphate <=> ATP + H2O. ATP + H2O <=> ADP + Orthophosphate (R00086, EC 3.6.1.15). Catalysed by nucleoside-triphosphatase: RCG18_14330.
- D-Ribose 5-phosphate + D-Glyceraldehyde 3-phosphate + L-Glutamine <=> Pyridoxal phosphate. D-Ribose 5-phosphate + D-Glyceraldehyde 3-phosphate + L-Glutamine <=> Pyridoxal phosphate + L-Glutamate + 3 H2O + Orthophosphate (R10089, EC 4.3.3.6). Catalysed by pyridoxal 5'-phosphate synthase pdxS subunit: pdxS (RCG18_25715); pyridoxal 5'-phosphate synthase pdxT subunit: pdxT (RCG18_25710).
- 2-Oxoadipate <=> Glutaryl-CoA. 2-Oxoadipate + CoA + NAD+ <=> Glutaryl-CoA + CO2 + NADH + H+ (R01933, EC 1.2.1.-). Catalysed by dihydrolipoyl dehydrogenase: lpdA.
- Malonyl-[acyl-carrier protein] + Hexadecanoyl-[acp] <=> 3-Oxostearoyl-[acp]. Hexadecanoyl-[acp] + Malonyl-[acyl-carrier protein] <=> 3-Oxostearoyl-[acp] + Acyl-carrier protein + CO2 (R07762, EC 2.3.1.179). Catalysed by 3-oxoacyl-[acyl-carrier-protein] synthase II: fabF.
- (3R)-3-Hydroxyoctadecanoyl-[acyl-carrier protein] <=> (2E)-Octadecenoyl-[acp]. (3R)-3-Hydroxyoctadecanoyl-[acyl-carrier protein] <=> (2E)-Octadecenoyl-[acp] + H2O (R07764, EC 2.3.1.-, 4.2.1.-). Catalysed by 3-hydroxyacyl-[acyl-carrier-protein] dehydratase: RCG18_23015.
- Octanoic acid <=> [Lipoyl-carrier protein E2]-N6-octanoyl-L-lysine. ATP + Octanoic acid + Lipoyl-carrier protein E2 <=> [Lipoyl-carrier protein E2]-N6-octanoyl-L-lysine + AMP + Diphosphate (R12429, EC 6.3.1.20). Catalysed by lipoate---protein ligase: RCG18_08845.
- CoA <=> Acyl-carrier protein. CoA + Apo-[acyl-carrier protein] <=> Adenosine 3',5'-bisphosphate + Acyl-carrier protein (R01625, EC 2.7.8.7). Catalysed by holo-[acyl-carrier protein] synthase: acpS (RCG18_05530).
- Butanoyl-CoA <=> Acetoacetyl-CoA. Butanoyl-CoA + Acetoacetate <=> Butanoic acid + Acetoacetyl-CoA (R01365, EC 2.8.3.9). Catalysed by acetate CoA/acetoacetate CoA-transferase alpha subunit: atoD (RCG18_12605).
- Acetoacetyl-CoA <=> Acetoacetate. Acetoacetyl-CoA + Acetate <=> Acetoacetate + Acetyl-CoA (R01359, EC 2.8.3.8). Catalysed by acetate CoA/acetoacetate CoA-transferase alpha subunit: atoD.
- Acetoacetyl-CoA <=> (S)-3-Hydroxybutanoyl-CoA. (S)-3-Hydroxybutanoyl-CoA + NADP+ <=> Acetoacetyl-CoA + NADPH + H+ (R01976, EC 1.1.1.157). Catalysed by 3-hydroxybutyryl-CoA dehydrogenase: RCG18_11260.
- L-Glutamate <=> L-Glutamine. L-Glutamine + H2O <=> L-Glutamate + Ammonia (R00256, EC 3.5.1.2). Catalysed by glutaminase: glsA (RCG18_02930).
- 2-Oxoglutaramate <=> 2-Oxoglutarate. 2-Oxoglutaramate + H2O <=> 2-Oxoglutarate + Ammonia (R00269, EC 3.5.1.3). Catalysed by omega-amidase: RCG18_27990.
- L-Glutamate <=> D-Glutamate (R00260, EC 5.1.1.3). Catalysed by glutamate racemase: murI (RCG18_06595), murI (RCG18_12225).
- (4R)-4-Hydroxy-2-oxoglutarate <=> L-erythro-4-Hydroxyglutamate. L-erythro-4-Hydroxyglutamate + 2-Oxoglutarate <=> (4R)-4-Hydroxy-2-oxoglutarate + L-Glutamate (R05052, EC 2.6.1.1). Catalysed by aspartate aminotransferase: RCG18_25890; aspartate aminotransferase: RCG18_25730.
- Ammonia <=> Hydroxylamine. Ammonia + NAD+ + H2O <=> Hydroxylamine + NADH + H+ (R00143, EC 1.7.99.1). Catalysed by hydroxylamine reductase: hcp (RCG18_04270), hcp (RCG18_10270), hcp (RCG18_27435).
- alpha-Aminopropiononitrile <=> Alanine. alpha-Aminopropiononitrile + 2 H2O <=> Alanine + Ammonia (R03542, EC 3.5.5.1). Catalysed by nitrilase: RCG18_09825.
- gamma-Amino-gamma-cyanobutanoate <=> Glutamate. gamma-Amino-gamma-cyanobutanoate + 2 H2O <=> Glutamate + Ammonia (R01887, EC 3.5.5.1). Catalysed by nitrilase: RCG18_09825.
- (S)-Lactate <=> (R)-Lactate (R01450, EC 5.1.2.1). Catalysed by lactate racemase: larA (RCG18_22265).
- Pyruvate <=> Acetyl-CoA. Acetyl-CoA + Formate <=> CoA + Pyruvate (R00212, EC 2.3.1.54). Catalysed by formate C-acetyltransferase: pflB (RCG18_03080), pflB (RCG18_11470).
- Pyruvate <=> L-Cysteine. L-Cysteine + H2O <=> Hydrogen sulfide + Pyruvate + Ammonia (R00782, EC 4.4.1.13). Catalysed by cysteine-S-conjugate beta-lyase: RCG18_09445, RCG18_11450.
- L-Cystine <=> Thiocysteine. L-Cystine + H2O <=> Pyruvate + Ammonia + Thiocysteine (R02408, EC 4.4.1.13). Catalysed by cysteine-S-conjugate beta-lyase: RCG18_09445, RCG18_11450.
- L-Cysteate <=> 3-Sulfopyruvate. L-Cysteate + 2-Oxoglutarate <=> 3-Sulfopyruvate + L-Glutamate (R02433, EC 2.6.1.1). Catalysed by aspartate aminotransferase: RCG18_25890; aspartate aminotransferase: RCG18_25730.
- D-Alanine <=> O-D-Alanyl-poly(ribitol phosphate). ATP + D-Alanine + Poly(ribitol phosphate) <=> AMP + Diphosphate + O-D-Alanyl-poly(ribitol phosphate) (R02718, EC 6.1.1.13). Catalysed by D-alanine--poly(phosphoribitol) ligase subunit 1: dltA (RCG18_09405).
- 3-Sulfinylpyruvate <=> 3-Sulfino-L-alanine. 3-Sulfino-L-alanine + 2-Oxoglutarate <=> 3-Sulfinylpyruvate + L-Glutamate (R02619, EC 2.6.1.1). Catalysed by aspartate aminotransferase: RCG18_25890; aspartate aminotransferase: RCG18_25730.
- 3-Sulfino-L-alanine <=> Sulfur dioxide. 3-Sulfino-L-alanine <=> L-Alanine + Sulfur dioxide (R00863, EC 4.1.1.12). Catalysed by aspartate 4-decarboxylase: aspD (RCG18_25775).
- Pyruvate <=> (R)-Lactate. (R)-Lactate + 2 NAD+ + 2 Reduced ferredoxin <=> Pyruvate + 2 NADH + 2 Oxidized ferredoxin (R13049, EC 1.1.1.436). Catalysed by lactate dehydrogenase (NAD+,ferredoxin) subunit LctB: RCG18_22260.
- Pyruvate <=> (S)-Lactate. (S)-Lactate + 2 NAD+ + 2 Reduced ferredoxin <=> Pyruvate + 2 NADH + 2 Oxidized ferredoxin (R13050, EC 1.1.1.436). Catalysed by lactate dehydrogenase (NAD+,ferredoxin) subunit LctB: RCG18_22260.
- Mercaptopyruvate <=> L-Cysteine. L-Cysteine + 2-Oxoglutarate <=> Mercaptopyruvate + Glutamate (R00896, EC 2.6.1.1). Catalysed by aspartate aminotransferase: RCG18_25890; aspartate aminotransferase: RCG18_25730.
- Phosphoenolpyruvate <=> Pyruvate. Nucleoside triphosphate + Pyruvate <=> NDP + Phosphoenolpyruvate (R02320, EC 2.7.1.40). Catalysed by pyruvate kinase: pyk.
- 2-Oxoglutarate <=> Succinyl-CoA. 2-Oxoglutarate + CoA + NAD+ <=> Succinyl-CoA + CO2 + NADH + H+ (R08549, EC 1.2.1.105). Catalysed by dihydrolipoyl dehydrogenase: lpdA.
- D-Glutamate <=> D-Glutamine. D-Glutamine + H2O <=> D-Glutamate + Ammonia (R01579, EC 3.5.1.2). Catalysed by glutaminase: glsA.
- 2-Methylpropanoyl-CoA <=> 2-Methylprop-2-enoyl-CoA. 2-Methylpropanoyl-CoA + Acceptor <=> 2-Methylprop-2-enoyl-CoA + Reduced acceptor (R02661, EC 1.3.8.1). Catalysed by butyryl-CoA dehydrogenase: RCG18_11305.
- Glycerone phosphate <=> Methylglyoxal. Glycerone phosphate <=> Methylglyoxal + Orthophosphate (R01016, EC 4.2.3.3). Catalysed by methylglyoxal synthase: mgsA (RCG18_02760).
- GDP <=> GTP. GTP + Pyruvate <=> GDP + Phosphoenolpyruvate (R00430, EC 2.7.1.40). Catalysed by pyruvate kinase: pyk.
- Guanine <=> GMP. GMP + Diphosphate <=> Guanine + 5-Phospho-alpha-D-ribose 1-diphosphate (R01229, EC 2.4.2.8). Catalysed by hypoxanthine phosphoribosyltransferase: hpt (RCG18_03240), hpt (RCG18_06350).
- Xanthine <=> Xanthosine 5'-phosphate. Xanthosine 5'-phosphate + Diphosphate <=> Xanthine + 5-Phospho-alpha-D-ribose 1-diphosphate (R02142, EC 2.4.2.8). Catalysed by hypoxanthine phosphoribosyltransferase: hpt.
- Xanthosine 5'-phosphate <=> Xanthosine. Xanthosine 5'-phosphate + H2O <=> Xanthosine + Orthophosphate (R02719, EC 3.1.3.5). Catalysed by 5'/3'-nucleotidase: surE.
- Xanthosine <=> Xanthine. Xanthosine + Orthophosphate <=> Xanthine + alpha-D-Ribose 1-phosphate (R02297, EC 2.4.2.1). Catalysed by purine-nucleoside phosphorylase: deoD.
- Deoxyguanosine <=> dGMP. dGMP + H2O <=> Deoxyguanosine + Orthophosphate (R01968, EC 3.1.3.5). Catalysed by 5'/3'-nucleotidase: surE.
- Deoxyguanosine <=> Guanine. Deoxyguanosine + Orthophosphate <=> Guanine + 2-Deoxy-D-ribose 1-phosphate (R01969, EC 2.4.2.1). Catalysed by purine-nucleoside phosphorylase: deoD.
- GTP <=> dGTP. GTP + Formate <=> dGTP + CO2 + H2O (R11633, EC 1.1.98.6). Catalysed by ribonucleoside-triphosphate reductase (formate): nrdD (RCG18_07765).
- Tetrahydrofolate <=> Folinic acid. Folinic acid + L-Glutamate <=> Tetrahydrofolate + N-Formyl-L-glutamate (R03189, EC 2.1.2.5). Catalysed by glutamate formiminotransferase / 5-formyltetrahydrofolate cyclo-ligase: ftcD.
